Fructose and mannose metabolism in [Christensenellaceae] bacterium Phil10 (metagenomic species pangenome msp_1458)
Subsystem of Gut microbiome atlas model msp_1458, a genome-scale metabolic model of [Christensenellaceae] bacterium Phil10 (metagenomic species pangenome msp_1458). It holds 7 reactions.
The model file names no subsystems; reactions are grouped by the subsystem or pathway that their identifiers have in BiGG, VMH, KEGG or MetaCyc, so a group may be only a fragment of its pathway.

reaction | equation | compartment | EC | gene rule | PMID
rxn00634: D-Glucitol:NAD+ 2-oxidoreductase | NAD + Sorbitol <-> NADH + H+ + D-Fructose | cytosol | 1.1.1.14, 1.1.1.15 | - | -
rxn01620: L-Fuculose-1-phosphate lactaldehyde-lyase | L-Fuculose1-phosphate <-> Glycerone-phosphate + L-Lactaldehyde | cytosol | 4.1.2.17 | - | -
rxn01870: D-Fructose 1-phosphate D-glyceraldehyde-3-phosphate-lyase | D-fructose-1-phosphate -> Glycerone-phosphate + D-Glyceraldehyde | cytosol | 4.1.2.13 | - | -
rxn00780: ATP:D-glyceraldehyde 3-phosphotransferase | ATP + D-Glyceraldehyde -> ADP + Glyceraldehyde3-phosphate | cytosol | 2.7.1.28 | - | -
rxn06201: Protein-N(pai)-phosphohistidine:sugar N(pai)-phosphotransferase | H+ + D-Mannose + Protein N-pros-phosphohistidine -> D-mannose-6-phosphate + Protein histidine | cytosol | 2.7.1.69 | - | -
rxn01329: D-Mannose 6-phosphate 1,6-phosphomutase | D-mannose-6-phosphate <-> D-Mannose1-phosphate | cytosol | 5.4.2.8 | - | -
rxn00641: GTP:alpha-D-mannose-1-phosphate guanylyltransferase | GTP + D-Mannose1-phosphate <-> PPi + GDP-mannose | cytosol | 2.7.7.13 | - | -